Lactobacillus rhamnosus strain Lrh42 (Tjmoutinho/Lactobacillus): Ubiquinone and other terpenoid-quinone biosynthesis
Organism: Lacticaseibacillus rhamnosus
7 reactions and 7 genes.
The model file names no subsystems; reactions are grouped by the subsystem or pathway that their identifiers have in BiGG, VMH, KEGG or MetaCyc, so a group may be only a fragment of its pathway.

1. L-Tyrosine:2-oxoglutarate aminotransferase (rxn00527_c), EC 2.6.1.1, 2.6.1.5, 2.6.1.57
   2-Oxoglutarate + L-Tyrosine <-> L-Glutamate + p-hydroxyphenylpyruvate  (cytosol)
   Genes: (47715_._172_._peg_._2249 or 47715_._172_._peg_._930) or (47715_._172_._peg_._1689 or 47715_._172_._peg_._2262 or 47715_._172_._peg_._2263) or (47715_._172_._peg_._2666 or 47715_._172_._peg_._2774)

2. S-adenosyl-L-methionine:3-(all-trans-octaprenyl)benzene-1,2-diol 2-O-methyltransferase (rxn03395_c), EC 2.1.1.222
   S-Adenosyl-L-methionine + 2-Octaprenyl-6-hydroxyphenol -> S-Adenosyl-homocysteine + H+ + 2-Octaprenyl-6-methoxyphenol  (cytosol)

3. rxn03397_c, EC 2.1.1.201
   S-Adenosyl-L-methionine + 2-Octaprenyl-6-methoxy-1,4-benzoquinone -> S-Adenosyl-homocysteine + H+ + 2-Octaprenyl-3-methyl-6-methoxy-1,4-benzoquinone  (cytosol)

4. 2-Octaprenyl-3-methyl-6-methoxy-1,4-benzoquinone ,NADPH2:oxygen oxidoreductase (rxn04139_c), EC 1.14.13.-
   NADPH + O2 + H+ + 2-Octaprenyl-3-methyl-6-methoxy-1,4-benzoquinone -> H2O + NADP + 2-Octaprenyl-3-methyl-5-hydroxy-6-methoxy-1,4-benzoquinone  (cytosol)

5. 3-demethylubiquinone-9 3-o-methyltransferase (rxn11946_c), EC 2.1.1.64
   S-Adenosyl-L-methionine + 2-Octaprenyl-3-methyl-5-hydroxy-6-methoxy-1,4-benzoquinone -> S-Adenosyl-homocysteine + H+ + Ubiquinone-8  (cytosol)

6. all-trans-octaprenyl-diphosphate:4-hydroxybenzoate 3-octaprenyltransferase (rxn03893_c), EC 2.5.1.-, 2.5.1.39
   4-Hydroxybenzoate + Farnesylfarnesylgeraniol -> PPi + H+ + 3-Octaprenyl-4-hydroxybenzoate  (cytosol)

7. 3-octaprenyl-4-hydroxybenzoate carboxy-lyase (rxn03393_c), EC 4.1.1.-
   H+ + 3-Octaprenyl-4-hydroxybenzoate -> CO2 + 2-Octaprenylphenol  (cytosol)

Genes: 47715_._172_._peg_._2249, 47715_._172_._peg_._930, 47715_._172_._peg_._1689, 47715_._172_._peg_._2262, 47715_._172_._peg_._2263, 47715_._172_._peg_._2666, 47715_._172_._peg_._2774